# Glycerolipid metabolism - Acetobacter pasteurianus IFO 3283-22
KEGG pathway apq00561
Organism: Acetobacter pasteurianus IFO 3283-22 (Prokaryotes > Bacteria > Alphaproteobacteria > Acetobacter)
The steps and any description are KEGG's general ones. This genome's genes are matched to them by orthology.
Class: Metabolism > Lipid metabolism

[Reactions]
1-Acyl-sn-glycerol 3-phosphate => Phosphatidate. Phosphatidate + CoA <=> 1-Acyl-sn-glycerol 3-phosphate + Acyl-CoA (R02241, EC 2.3.1.51). Catalysed by 1-acyl-sn-glycerol-3-phosphate acyltransferase: APA22_07720.
Glycerol => sn-Glycerol 3-phosphate. ATP + Glycerol <=> ADP + sn-Glycerol 3-phosphate (R00847, EC 2.7.1.30). Catalysed by glycerol kinase: APA22_12550.
Acyl phosphate + sn-Glycerol 3-phosphate => 1-Acyl-sn-glycerol 3-phosphate. Acyl phosphate + sn-Glycerol 3-phosphate <=> 1-Acyl-sn-glycerol 3-phosphate + Orthophosphate (R12241, EC 2.3.1.275). Catalysed by acyl phosphate:glycerol-3-phosphate acyltransferase: APA22_07590.
D-Glyceraldehyde <=> D-Glycerate. D-Glyceraldehyde + NAD+ + H2O <=> D-Glycerate + NADH + H+ (R01752, EC 1.2.1.3). Catalysed by aldehyde dehydrogenase (NAD+): APA22_20430.
D-Glycerate => 2-Phospho-D-glycerate. D-Glycerate + ATP <=> 2-Phospho-D-glycerate + ADP (R08572, EC 2.7.1.165). Catalysed by glycerate 2-kinase: APA22_05700, APA22_00840.
Glycerol <=> D-Glyceraldehyde. Glycerol + NADP+ <=> D-Glyceraldehyde + NADPH + H+ (R01041, EC 1.1.1.2). Catalysed by alcohol dehydrogenase (NADP+): APA22_15620.
Acyl-[acyl-carrier protein] => Acyl phosphate. Acyl-[acyl-carrier protein] + Orthophosphate <=> Acyl phosphate + Acyl-carrier protein (R12240, EC 2.3.1.274). Catalysed by phosphate acyltransferase: plsX (APA22_17010).
